Pathway: Acarbose and validamycin biosynthesis - Limnohabitans sp. 103DPR2
KEGG pathway lim00525
Organism: Limnohabitans sp. 103DPR2 (Prokaryotes > Bacteria > Betaproteobacteria > Limnohabitans)
Derived from the reference map by orthology, which does not show that the pathway is active here.
Class: Metabolism > Biosynthesis of other secondary metabolites

Reactions:
  D-Glucose 1-phosphate => dTDP-glucose. dTTP + D-Glucose 1-phosphate <=> Diphosphate + dTDP-glucose (R02328, EC 2.7.7.24). Catalysed by glucose-1-phosphate thymidylyltransferase: rmlA (L103DPR2_02361).
  dTDP-glucose => dTDP-4-oxo-6-deoxy-D-glucose. dTDP-glucose <=> dTDP-4-oxo-6-deoxy-D-glucose + H2O (R06513, EC 4.2.1.46). Catalysed by dTDP-glucose 4,6-dehydratase: rfbB (L103DPR2_00620).
